Transport, Inner Membrane in an organism or community that the file does not name (part 2 of 2)
Subsystem of SRR9274705.asm1 (Gibbons-Lab/2021_microbiome_course_data), a genome-scale metabolic model of an organism or community that the file does not name. It holds 202 reactions and 69 genes.
The model file names no subsystems; reactions are grouped by the subsystem or pathway that their identifiers have in BiGG, VMH, KEGG or MetaCyc, so a group may be only a fragment of its pathway.

reaction | equation | compartment | EC | gene rule | PMID
Phosphatidate transport via ABC system (n-C18:1, periplasm) | ATP [cytosol] + H2O [cytosol] + 1,2-dioctadec-11-enoyl-sn-glycerol 3-phosphate [cytosol] -> ADP [cytosol] + H+ [cytosol] + 1,2-dioctadec-11-enoyl-sn-glycerol 3-phosphate [periplasm] + Phosphate [cytosol] | several | - | k141_168_71 | -
Phosphatidylethanolamine transport via ABC system (n-C12:0, periplasm) | ATP [cytosol] + H2O [cytosol] + Phosphatidylethanolamine (didodecanoyl, n-C12:0) [cytosol] -> ADP [cytosol] + H+ [cytosol] + Phosphatidylethanolamine (didodecanoyl, n-C12:0) [periplasm] + Phosphate [cytosol] | several | - | k141_168_71 | -
Phosphatidylethanolamine transport via ABC system (n-C14:0, periplasm) | ATP [cytosol] + H2O [cytosol] + Phosphatidylethanolamine (ditetradecanoyl, n-C14:0) [cytosol] -> ADP [cytosol] + H+ [cytosol] + Phosphatidylethanolamine (ditetradecanoyl, n-C14:0) [periplasm] + Phosphate [cytosol] | several | - | k141_168_71 | -
Phosphatidylethanolamine transport via ABC system (n-C14:1, periplasm) | ATP [cytosol] + H2O [cytosol] + Phosphatidylethanolamine (ditetradec-7-enoyl, n-C14:1) [cytosol] -> ADP [cytosol] + H+ [cytosol] + Phosphatidylethanolamine (ditetradec-7-enoyl, n-C14:1) [periplasm] + Phosphate [cytosol] | several | - | k141_168_71 | -
Phosphatidylethanolamine transport via ABC system (n-C16:0, periplasm) | ATP [cytosol] + H2O [cytosol] + Phosphatidylethanolamine (dihexadecanoyl, n-C16:0) [cytosol] -> ADP [cytosol] + H+ [cytosol] + Phosphatidylethanolamine (dihexadecanoyl, n-C16:0) [periplasm] + Phosphate [cytosol] | several | - | k141_168_71 | -
Phosphatidylethanolamine transport via ABC system (n-C16:1, periplasm) | ATP [cytosol] + H2O [cytosol] + Phosphatidylethanolamine (dihexadec-9enoyl, n-C16:1) [cytosol] -> ADP [cytosol] + H+ [cytosol] + Phosphatidylethanolamine (dihexadec-9enoyl, n-C16:1) [periplasm] + Phosphate [cytosol] | several | - | k141_168_71 | -
Phosphatidylethanolamine transport via ABC system (n-C18:0, periplasm) | ATP [cytosol] + H2O [cytosol] + Phosphatidylethanolamine (dioctadecanoyl, n-C18:0) [cytosol] -> ADP [cytosol] + H+ [cytosol] + Phosphatidylethanolamine (dioctadecanoyl, n-C18:0) [periplasm] + Phosphate [cytosol] | several | - | k141_168_71 | -
Phosphatidylethanolamine transport via ABC system (n-C18:1, periplasm) | ATP [cytosol] + H2O [cytosol] + Phosphatidylethanolamine (dioctadec-11-enoyl, n-C18:1) [cytosol] -> ADP [cytosol] + H+ [cytosol] + Phosphatidylethanolamine (dioctadec-11-enoyl, n-C18:1) [periplasm] + Phosphate [cytosol] | several | - | k141_168_71 | -
Phosphatidylglycerol transport via ABC system (n-C12:0, periplasm) | ATP [cytosol] + H2O [cytosol] + Phosphatidylglycerol (didodecanoyl, n-C12:0) [cytosol] -> ADP [cytosol] + H+ [cytosol] + Phosphatidylglycerol (didodecanoyl, n-C12:0) [periplasm] + Phosphate [cytosol] | several | - | k141_168_71 | -
Phosphatidylglycerol transport via ABC system (n-C14:0, periplasm) | ATP [cytosol] + H2O [cytosol] + Phosphatidylglycerol (ditetradecanoyl, n-C14:0) [cytosol] -> ADP [cytosol] + H+ [cytosol] + Phosphatidylglycerol (ditetradecanoyl, n-C14:0) [periplasm] + Phosphate [cytosol] | several | - | k141_168_71 | -
Phosphatidylglycerol transport via ABC system (n-C14:1, periplasm) | ATP [cytosol] + H2O [cytosol] + Phosphatidylglycerol (ditetradec-7-enoyl, n-C14:1) [cytosol] -> ADP [cytosol] + H+ [cytosol] + Phosphatidylglycerol (ditetradec-7-enoyl, n-C14:1) [periplasm] + Phosphate [cytosol] | several | - | k141_168_71 | -
Phosphatidylglycerol transport via ABC system (n-C16:0, periplasm) | ATP [cytosol] + H2O [cytosol] + Phosphatidylglycerol (dihexadecanoyl, n-C16:0) [cytosol] -> ADP [cytosol] + H+ [cytosol] + Phosphatidylglycerol (dihexadecanoyl, n-C16:0) [periplasm] + Phosphate [cytosol] | several | - | k141_168_71 | -
Phosphatidylglycerol transport via ABC system (n-C16:1, periplasm) | ATP [cytosol] + H2O [cytosol] + Phosphatidylglycerol (dihexadec-9-enoyl, n-C16:1) [cytosol] -> ADP [cytosol] + H+ [cytosol] + Phosphatidylglycerol (dihexadec-9-enoyl, n-C16:1) [periplasm] + Phosphate [cytosol] | several | - | k141_168_71 | -
Phosphatidylglycerol transport via ABC system (n-C18:0, periplasm) | ATP [cytosol] + H2O [cytosol] + Phosphatidylglycerol (dioctadecanoyl, n-C18:0) [cytosol] -> ADP [cytosol] + H+ [cytosol] + Phosphatidylglycerol (dioctadecanoyl, n-C18:0) [periplasm] + Phosphate [cytosol] | several | - | k141_168_71 | -
Phosphatidylglycerol transport via ABC system (n-C18:1, periplasm) | ATP [cytosol] + H2O [cytosol] + Phosphatidylglycerol (dioctadec-11-enoyl, n-C18:1) [cytosol] -> ADP [cytosol] + H+ [cytosol] + Phosphatidylglycerol (dioctadec-11-enoyl, n-C18:1) [periplasm] + Phosphate [cytosol] | several | - | k141_168_71 | -
Phosphatidylglycerophosphate transport via ABC system (n-C12:0, periplasm) | ATP [cytosol] + H2O [cytosol] + Phosphatidylglycerophosphate (didodecanoyl, n-C12:0) [cytosol] -> ADP [cytosol] + H+ [cytosol] + Phosphatidylglycerophosphate (didodecanoyl, n-C12:0) [periplasm] + Phosphate [cytosol] | several | - | k141_168_71 | -
Phosphatidylglycerophosphate transport via ABC system (n-C14:0, periplasm) | ATP [cytosol] + H2O [cytosol] + Phosphatidylglycerophosphate (ditetradecanoyl, n-C14:0) [cytosol] -> ADP [cytosol] + H+ [cytosol] + Phosphatidylglycerophosphate (ditetradecanoyl, n-C14:0) [periplasm] + Phosphate [cytosol] | several | - | k141_168_71 | -
Phosphatidylglycerophosphate transport via ABC system (n-C14:1, periplasm) | ATP [cytosol] + H2O [cytosol] + Phosphatidylglycerophosphate (ditetradec-7-enoyl, n-C14:1) [cytosol] -> ADP [cytosol] + H+ [cytosol] + Phosphatidylglycerophosphate (ditetradec-7-enoyl, n-C14:1) [periplasm] + Phosphate [cytosol] | several | - | k141_168_71 | -
Phosphatidylglycerophosphate transport via ABC system (n-C16:0, periplasm) | ATP [cytosol] + H2O [cytosol] + Phosphatidylglycerophosphate (dihexadecanoyl, n-C16:0) [cytosol] -> ADP [cytosol] + H+ [cytosol] + Phosphatidylglycerophosphate (dihexadecanoyl, n-C16:0) [periplasm] + Phosphate [cytosol] | several | - | k141_168_71 | -
Phosphatidylglycerophosphate transport via ABC system (n-C16:1, periplasm) | ATP [cytosol] + H2O [cytosol] + Phosphatidylglycerophosphate (dihexadec-9-enoyl, n-C16:1) [cytosol] -> ADP [cytosol] + H+ [cytosol] + Phosphatidylglycerophosphate (dihexadec-9-enoyl, n-C16:1) [periplasm] + Phosphate [cytosol] | several | - | k141_168_71 | -
Phosphatidylglycerophosphate transport via ABC system (n-C18:0, periplasm) | ATP [cytosol] + H2O [cytosol] + Phosphatidylglycerophosphate (dioctadecanoyl, n-C18:0) [cytosol] -> ADP [cytosol] + H+ [cytosol] + Phosphatidylglycerophosphate (dioctadecanoyl, n-C18:0) [periplasm] + Phosphate [cytosol] | several | - | k141_168_71 | -
Phosphatidylglycerophosphate transport via ABC system (n-C18:1, periplasm) | ATP [cytosol] + H2O [cytosol] + Phosphatidylglycerophosphate (dioctadec-11-enoyl, n-C18:1) [cytosol] -> ADP [cytosol] + H+ [cytosol] + Phosphatidylglycerophosphate (dioctadec-11-enoyl, n-C18:1) [periplasm] + Phosphate [cytosol] | several | - | k141_168_71 | -
Phosphate transport in via three Na+ symporter (periplasm) | 3 Sodium [periplasm] + Phosphate [periplasm] -> 3 Sodium [cytosol] + Phosphate [cytosol] | several | - | k141_161_15 | -
Inorganic diphosphatase (one proton translocation) (periplasm) | H2O [cytosol] + Diphosphate [cytosol] -> H+ [periplasm] + 2 Phosphate [cytosol] | several | 3.6.1.1 | k141_168_109 | -
L-Prolinylglycine (Pro-Gly) transport via ABC system (periplasm) | ATP [cytosol] + H2O [cytosol] + L-Prolinylglycine [periplasm] -> ADP [cytosol] + H+ [cytosol] + Phosphate [cytosol] + L-Prolinylglycine [cytosol] | several | - | - | -
L-proline transport via ABC system (periplasm) | ATP [cytosol] + H2O [cytosol] + L-Proline [periplasm] -> ADP [cytosol] + H+ [cytosol] + Phosphate [cytosol] + L-Proline [cytosol] | several | - | k141_107_10 or k141_153_51 or k141_21_8 | -
Putrescine transport via ABC system (periplasm) | ATP [cytosol] + H2O [cytosol] + Putrescine [periplasm] -> ADP [cytosol] + H+ [cytosol] + Phosphate [cytosol] + Putrescine [cytosol] | several | 3.6.3.31 | k141_121_91 or (k141_121_88 and k141_121_89) or (k141_121_89 and k141_121_91) or (k141_121_88 and k141_121_89 and k141_121_91) or (k141_121_88 and k141_121_89 and k141_168_104) or (k141_121_89 and k141_121_90 and k141_121_91) or (k141_121_89 and k141_121_90 and k141_168_104) or (k141_121_88 and k141_121_89 and k141_121_90 and k141_121_91) or (k141_121_88 and k141_121_89 and k141_121_90 and k141_168_104) | -
Putrescine transport in via proton symport | H+ [periplasm] + Putrescine [periplasm] -> H+ [cytosol] + Putrescine [cytosol] | several | - | k141_97_19 | -
P methyltoluene passive diffusion | P-methyltoluene [periplasm] -> P-methyltoluene [cytosol] | several | - | - | -
R 3 Hydroxy acid transport diffusion C50   periplasm | 3 Hydroxypentanoic acid [periplasm] <-> 3 Hydroxypentanoic acid [cytosol] | several | - | - | -
R 3 Hydroxy acid transport diffusion C70   periplasm | 3 hydroxyheptanoic acid [periplasm] <-> 3 hydroxyheptanoic acid [cytosol] | several | - | - | -
R 3 Hydroxyphenyl acid transport diffusion C50   periplasm | 3 Hydroxy 5 phenylpentanoic acic [periplasm] <-> 3 Hydroxy 5 phenylpentanoic acic [cytosol] | several | - | - | -
R 3 Hydroxyphenyl acid transport diffusion C60   periplasm | 3 Hydroxy 6 phenylhexanoic acid [periplasm] <-> 3 Hydroxy 6 phenylhexanoic acid [cytosol] | several | - | - | -
R 3 Hydroxyphenyl acid transport diffusion C70   periplasm | 3 Hydroxy 7 phenylheptanoic acid [periplasm] <-> 3 Hydroxy 7 phenylheptanoic acid [cytosol] | several | - | - | -
R 3 Hydroxyphenyl acid transport diffusion C80   periplasm | 3 Hydroxy 8 phenyloctanoic acid [periplasm] <-> 3 Hydroxy 8 phenyloctanoic acid [cytosol] | several | - | - | -
D-ribose transport via ABC system (periplasm) | ATP [cytosol] + H2O [cytosol] + D-Ribose [periplasm] -> ADP [cytosol] + H+ [cytosol] + Phosphate [cytosol] + D-Ribose [cytosol] | several | 3.6.3.17 | k141_146_24 or k141_159_14 or k141_168_104 | -
L-rhamnose transport via proton symport (periplasm) | H+ [periplasm] + L-Rhamnose [periplasm] -> H+ [cytosol] + L-Rhamnose [cytosol] | several | - | k141_153_39 | -
Salmochelin S4 transport via ABC system periplasm | ATP [cytosol] + H2O [cytosol] + Salmochelin-S4 [cytosol] -> ADP [cytosol] + H+ [cytosol] + Phosphate [cytosol] + Salmochelin-S4 [periplasm] | several | - | k141_97_198 | -
Salmochelin SX facilitated transport periplasm | Salmochelin-SX [periplasm] <-> Salmochelin-SX [cytosol] | several | - | - | -
Sulfite transport via ABC system (periplasm) | ATP [cytosol] + H2O [cytosol] + Sulfite [periplasm] -> ADP [cytosol] + H+ [cytosol] + Phosphate [cytosol] + Sulfite [cytosol] | several | - | k141_21_6 | -
Sulfate transport via sodium symport | Sodium [periplasm] + Sulfate [periplasm] -> Sodium [cytosol] + Sulfate [cytosol] | several | - | k141_107_219 | -
Sucrose transport via PEP:Pyr  (periplasm) | Phosphoenolpyruvate [cytosol] + Sucrose [periplasm] -> Pyruvate [cytosol] + Sucrose 6-phosphate [cytosol] | several | - | k141_158_42 | -
D-tartrate transport via proton symport (3 H) (periplasm) | 3 H+ [periplasm] + D-tartrate [periplasm] -> 3 H+ [cytosol] + D-tartrate [cytosol] | several | - | k141_37_35 | -
Thymidine transport in via proton symport (periplasm) | H+ [periplasm] + Thymidine [periplasm] -> H+ [cytosol] + Thymidine [cytosol] | several | - | k141_107_211 | -
L-threonine transport via ABC system (periplasm) | ATP [cytosol] + H2O [cytosol] + L-Threonine [periplasm] -> ADP [cytosol] + H+ [cytosol] + Phosphate [cytosol] + L-Threonine [cytosol] | several | - | k141_21_8 or (k141_107_215 and k141_21_8) | -
Trinitrotoluene transport via diffusion  periplasm to cytosol  irreversible | 2 4 6 Trinitrotoluene [periplasm] -> 2 4 6 Trinitrotoluene [cytosol] | several | - | - | -
Toluene transport via diffusion | Toluene [periplasm] -> Toluene [cytosol] | several | - | - | -
Trehalose transport via PEP:Pyr PTS (periplasm) | Phosphoenolpyruvate [cytosol] + Trehalose [periplasm] -> Pyruvate [cytosol] + Alpha,alpha'-Trehalose 6-phosphate [cytosol] | several | 2.7.1.69 | k141_158_42 | -
Tetracycline transport | H+ [periplasm] + Tetracycline [periplasm] -> H+ [cytosol] + Tetracycline [cytosol] | several | - | - | -
Urea transport via facilitate diffusion (periplasm) | Urea [periplasm] <-> Urea [cytosol] | several | - | k141_168_1 | -
Uridine transport in via proton symport (periplasm) | H+ [periplasm] + Uridine [periplasm] -> H+ [cytosol] + Uridine [cytosol] | several | - | k141_107_211 | -
L-valine transport via ABC system (periplasm) | ATP [cytosol] + H2O [cytosol] + L-Valine [periplasm] -> ADP [cytosol] + H+ [cytosol] + Phosphate [cytosol] + L-Valine [cytosol] | several | - | k141_123_5 or k141_153_51 or k141_21_8 or (k141_107_215 and k141_21_8) or (k141_21_8 and k141_66_9) | -
Xanthosine transport via proton symport (periplasm) | H+ [periplasm] + Xanthosine [periplasm] -> H+ [cytosol] + Xanthosine [cytosol] | several | - | k141_107_211 | -
D-xylose transport via ABC system (periplasm) | ATP [cytosol] + H2O [cytosol] + D-Xylose [periplasm] -> ADP [cytosol] + H+ [cytosol] + Phosphate [cytosol] + D-Xylose [cytosol] | several | - | k141_145_2 or (k141_123_5 and k141_145_2) | -
D-xylose transport in via proton symport (periplasm) | H+ [periplasm] + D-Xylose [periplasm] -> H+ [cytosol] + D-Xylose [cytosol] | several | - | k141_103_5 or k141_41_3 or k141_75_54 | -
4-hydroxybenzoate transport out via antiporter | 4-Hydroxybenzoate [cytosol] + H+ [periplasm] -> 4-Hydroxybenzoate [periplasm] + H+ [cytosol] | several | - | k141_39_86 | -
UHBZ1t LPAREN pp RPAREN | 4-Hydroxybenzoate [periplasm] + H+ [periplasm] -> 4-Hydroxybenzoate [cytosol] + H+ [cytosol] | several | - | - | -
Autoinducer-2 ABC transporter | ATP [cytosol] + H2O [cytosol] + (2R,4S)-2-methyl-2,3,3,4-tetrahydroxytetrahydrofuran [periplasm] -> ADP [cytosol] + H+ [cytosol] + (2R,4S)-2-methyl-2,3,3,4-tetrahydroxytetrahydrofuran [cytosol] + Phosphate [cytosol] | several | - | k141_159_14 | -
Quorum signal AI-2 exporter | (2R,4S)-2-methyl-2,3,3,4-tetrahydroxytetrahydrofuran [cytosol] -> (2R,4S)-2-methyl-2,3,3,4-tetrahydroxytetrahydrofuran [periplasm] | several | - | - | -
L-arabinose transport via proton symport (periplasm) | L-Arabinose [periplasm] + H+ [periplasm] -> L-Arabinose [cytosol] + H+ [cytosol] | several | - | k141_103_5 | -
L-arabinose transport via proton antiport (periplasm) | L-Arabinose [cytosol] + H+ [periplasm] -> L-Arabinose [periplasm] + H+ [cytosol] | several | - | - | -
Arsenate reversible transport via symport (periplasm) | Arsenate [periplasm] + H+ [periplasm] -> Arsenate [cytosol] + H+ [cytosol] | several | - | k141_121_58 | -
Arsenate transporter via sodium antiport (periplasm) | Arsenate [cytosol] + Sodium [periplasm] -> Arsenate [periplasm] + Sodium [cytosol] | several | - | - | -
Cadmium (Cd+2) transport out via proton antiport (periplasm) | Cadmium [cytosol] + H+ [periplasm] + Potassium [periplasm] -> Cadmium [periplasm] + H+ [cytosol] + Potassium [cytosol] | several | - | k141_133_103 or (k141_133_103 and k141_39_78) | -
Ammonium transport out via K+ antiport (periplasm) | Potassium [cytosol] + Ammonium [periplasm] -> Potassium [periplasm] + Ammonium [cytosol] | several | - | k141_16_71 | -
Cobalt transport out via proton antiporter (periplasm) | Co2+ [cytosol] + H+ [periplasm] + Potassium [periplasm] -> Co2+ [periplasm] + H+ [cytosol] + Potassium [cytosol] | several | - | k141_133_103 or (k141_133_103 and k141_39_78) | -
Iron(II) transport out via antiport (periplasm) | Fe2+ [cytosol] + H+ [periplasm] + Potassium [periplasm] -> Fe2+ [periplasm] + H+ [cytosol] + Potassium [cytosol] | several | - | k141_133_103 or (k141_133_103 and k141_39_78) | -
Iron (II) transport via ABC system (GTP) (periplasm) | Fe2+ [periplasm] + GTP [cytosol] + H2O [cytosol] -> Fe2+ [cytosol] + GDP [cytosol] + H+ [cytosol] + Phosphate [cytosol] | several | - | k141_165_9 | -
H+/K+ gastric/non-gastric P-ATPase and ABC ATPase (periplasm) | ATP [cytosol] + H2O [cytosol] + Potassium [periplasm] -> ADP [cytosol] + H+ [periplasm] + Potassium [cytosol] + Phosphate [cytosol] | several | 3.6.3.10, 3.6.3.12 | k141_8_10 and k141_8_8 and k141_8_9 | -
Nickel transport out via antiport (periplasm) | H+ [periplasm] + Potassium [periplasm] + Nickel [cytosol] -> H+ [cytosol] + Potassium [cytosol] + Nickel [periplasm] | several | - | k141_133_103 or (k141_133_103 and k141_39_78) | -
Zinc transport out via antiport (periplasm) | H+ [periplasm] + Potassium [periplasm] + Zinc [cytosol] -> H+ [cytosol] + Potassium [cytosol] + Zinc [periplasm] | several | - | k141_133_103 or (k141_133_103 and k141_39_78) | -
D-carnitine transport via ABC system (periplasm) | ATP [cytosol] + D-Carnitine [periplasm] + H2O [cytosol] -> ADP [cytosol] + D-Carnitine [cytosol] + H+ [cytosol] + Phosphate [cytosol] | several | - | k141_107_10 | -
L-carnitine/D-carnitine antiporter (periplasm) | D-Carnitine [cytosol] + L-Carnitine [periplasm] -> D-Carnitine [periplasm] + L-Carnitine [cytosol] | several | - | - | -
Chromate transport via ABC system (periplasm) | ATP [cytosol] + Chromate [periplasm] + H2O [cytosol] -> ADP [cytosol] + Chromate [cytosol] + H+ [cytosol] + Phosphate [cytosol] | several | - | k141_21_6 | -
Chromate transport out via proton antiport (cytoplasm to periplasm) | Chromate [cytosol] + H+ [periplasm] -> Chromate [periplasm] + H+ [cytosol] | several | - | k141_142_22 or (k141_142_21 and k141_48_28) | -
L-cysteine export via ABC system (cytoplasm to periplasm) | ATP [cytosol] + L-Cysteine [cytosol] + H2O [cytosol] -> ADP [cytosol] + L-Cysteine [periplasm] + H+ [cytosol] + Phosphate [cytosol] | several | 3.6.3.21 | k141_140_77 or k141_168_71 or k141_37_39 | -
L-cysteine uptake via ABC system (periplasm) | ATP [cytosol] + L-Cysteine [periplasm] + H2O [cytosol] -> ADP [cytosol] + L-Cysteine [cytosol] + H+ [cytosol] + Phosphate [cytosol] | several | 3.6.3.21 | k141_21_6 or k141_68_20 | -
D-arabinose transport via proton symport (periplasm) | D Arabinose [periplasm] + H+ [periplasm] -> D Arabinose [cytosol] + H+ [cytosol] | several | - | k141_103_5 | -
D-arabinose transport via proton antiport (periplasm) | D Arabinose [cytosol] + H+ [periplasm] -> D Arabinose [periplasm] + H+ [cytosol] | several | - | - | -
Glycine betaine transport via ABC system (periplasm) | ATP [cytosol] + Glycine betaine [periplasm] + H2O [cytosol] -> ADP [cytosol] + Glycine betaine [cytosol] + H+ [cytosol] + Phosphate [cytosol] | several | - | k141_107_10 | -
Glycine betaine transport via proton antiport (periplasm) | Glycine betaine [cytosol] + H+ [periplasm] -> Glycine betaine [periplasm] + H+ [cytosol] | several | - | - | -
Glycine transport in via sodium symport (periplasm) | Glycine [periplasm] + Sodium [periplasm] -> Glycine [cytosol] + Sodium [cytosol] | several | - | k141_128_165 | -
Glycine transport via facillitated diffusion | Glycine [cytosol] <-> Glycine [periplasm] | several | - | k141_168_1 | -
Guanosine transport in via proton symport (periplasm) | Guanosine [periplasm] + H+ [periplasm] -> Guanosine [cytosol] + H+ [cytosol] | several | - | k141_107_211 | -
Guanosine transport out via proton antiport (periplasm) | Guanosine [cytosol] + H+ [periplasm] -> Guanosine [periplasm] + H+ [cytosol] | several | - | k141_128_118 | -
Inosine transport in via proton symport (periplasm) | H+ [periplasm] + Inosine [periplasm] -> H+ [cytosol] + Inosine [cytosol] | several | - | k141_107_211 | -
Inosine transport out via proton antiport (perisplasm) | H+ [periplasm] + Inosine [cytosol] -> H+ [cytosol] + Inosine [periplasm] | several | - | k141_128_118 | -
L-lysine transport via ABC system (periplasm) | ATP [cytosol] + H2O [cytosol] + L-Lysine [periplasm] -> ADP [cytosol] + H+ [cytosol] + L-Lysine [cytosol] + Phosphate [cytosol] | several | 3.6.3.21 | k141_153_51 or k141_168_104 or k141_170_43 or k141_64_30 | -
L-lysine transport out via proton antiport (cytoplasm to periplasm) | H+ [periplasm] + L-Lysine [cytosol] -> H+ [cytosol] + L-Lysine [periplasm] | several | - | k141_40_14 | -
Manganese transport in via permease (no H+) | Manganese [cytosol] -> Manganese [periplasm] | several | - | k141_128_89 | -
Manganese (Mn+2) transport in via proton symport (periplasm) | H+ [periplasm] + Manganese [periplasm] -> H+ [cytosol] + Manganese [cytosol] | several | - | k141_160_70 or k141_69_1 | -
Protoheme transport via ABC system  periplasm to cytosol | ATP [cytosol] + H2O [cytosol] + Protoheme [periplasm] -> ADP [cytosol] + H+ [cytosol] + Protoheme [cytosol] + Phosphate [cytosol] | several | - | k141_146_2 and k141_53_11 | -
Protoheme transport via ABC system (periplasm) | ATP [cytosol] + H2O [cytosol] + Protoheme [cytosol] -> ADP [cytosol] + H+ [cytosol] + Protoheme [periplasm] + Phosphate [cytosol] | several | 3.6.3.41 | k141_123_5 | -
Spermidine transport via ABC system (periplasm) | ATP [cytosol] + H2O [cytosol] + Spermidine [periplasm] -> ADP [cytosol] + H+ [cytosol] + Phosphate [cytosol] + Spermidine [cytosol] | several | 3.6.3.31 | k141_121_91 or (k141_121_89 and k141_121_91) or (k141_121_89 and k141_121_90 and k141_121_91) | -
Spermidine transport out via proton antiport (periplasm) | H+ [periplasm] + Spermidine [cytosol] -> H+ [cytosol] + Spermidine [periplasm] | several | - | - | -